ubiquinol-8 biosynthesis (eukaryotic) in an organism or community that the file does not name
Subsystem of filtered-Reactions.tbl (DriesClose/Validation-PaRMMoSaHN), a genome-scale metabolic model of an organism or community that the file does not name. It holds 4 reactions and 1 gene.

- S-Adenosyl-L-methionine + 2-Hexaprenyl-6-methoxy-1,4-benzoquinone => H+ + S-Adenosyl-homocysteine + 2-Hexaprenyl-3-methyl-6-methoxy-1,4-benzoquinone in the cytosol. rxn03391 (EC 2.1.1.201), encoded by MAHDIM_09405. KEGG R04983; MetaNetX MNXR109269.
- S-Adenosyl-L-methionine + 2-Octaprenyl-6-methoxy-1,4-benzoquinone => H+ + S-Adenosyl-homocysteine + 2-Octaprenyl-3-methyl-6-methoxy-1,4-benzoquinone in the cytosol. rxn03397_c0 (EC 2.1.1.201), encoded by MAHDIM_09405. KEGG R04990; MetaNetX MNXR105158.
- S-Adenosyl-L-methionine + 2-Octaprenyl-6-methoxy-1,4-benzoquinol => H+ + S-Adenosyl-homocysteine + 2-Octaprenyl3-methyl-6-methoxy- 1,4-benzoquinol in the cytosol. 2-Octaprenyl-6-methoxy-benzoquinol methylase (EC 2.1.1.201), encoded by MAHDIM_09405.
- S-Adenosyl-L-methionine + 2-Polyprenyl-6-methoxy-1,4-benzoquinone => H+ + S-Adenosyl-homocysteine + 2-Polyprenyl-3-methyl-6-methoxy-1,4-benzoquinone in the cytosol. R08774 (EC 2.1.1.201), encoded by MAHDIM_09405.